A KEGG organism pathway
Organism: Paenibacillus algicola (Prokaryotes > Bacteria > Bacilli > Paenibacillus)
Projected from a reference pathway through KEGG orthologs, so not all of it need apply to this organism.

Reaction sequence 1
1) ADP => dADP. dADP + Thioredoxin disulfide + H2O <=> Thioredoxin + ADP (R02017, EC 1.17.4.1). Catalysed by ribonucleoside-diphosphate reductase alpha chain: E6C60_0494, E6C60_2720; ribonucleoside-diphosphate reductase beta chain: E6C60_0492.
2) dADP <=> dATP. ATP + dADP <=> ADP + dATP (R01137, EC 2.7.4.6). Catalysed by nucleoside-diphosphate kinase: E6C60_1849.
3) New starting compound: GDP => dGDP. dGDP + Thioredoxin disulfide + H2O <=> GDP + Thioredoxin (R02019, EC 1.17.4.1). Catalysed by ribonucleoside-diphosphate reductase alpha chain: E6C60_0494, E6C60_2720; ribonucleoside-diphosphate reductase beta chain: E6C60_0492.
4) dGDP <=> dGTP. ATP + dGDP <=> ADP + dGTP (R01857, EC 2.7.4.6). Catalysed by nucleoside-diphosphate kinase: E6C60_1849.
5) New starting compound: CDP => dCDP. dCDP + Thioredoxin disulfide + H2O <=> Thioredoxin + CDP (R02024, EC 1.17.4.1). Catalysed by ribonucleoside-diphosphate reductase alpha chain: E6C60_0494, E6C60_2720; ribonucleoside-diphosphate reductase beta chain: E6C60_0492.
6) dCDP <=> dCTP. ATP + dCDP <=> ADP + dCTP (R02326, EC 2.7.4.6). Catalysed by nucleoside-diphosphate kinase: E6C60_1849.
7) New starting compound: UDP <=> dUDP. dUDP + Thioredoxin disulfide + H2O <=> Thioredoxin + UDP (R02018, EC 1.17.4.1). Catalysed by ribonucleoside-diphosphate reductase alpha chain: E6C60_0494, E6C60_2720; ribonucleoside-diphosphate reductase beta chain: E6C60_0492.
8) dUDP <=> dUTP. ATP + dUDP <=> ADP + dUTP (R02331, EC 2.7.4.6). Catalysed by nucleoside-diphosphate kinase: E6C60_1849.

Reaction sequence 2
1) UDP <=> dUDP. Reaction R02018 (E6C60_0494, E6C60_2720, E6C60_0492), as in step 7 of reaction sequence 1.
2) dUDP <=> dUTP. Reaction R02331 (E6C60_1849), as in step 8 of reaction sequence 1.
3) dUTP => dUMP. dUTP + H2O <=> dUMP + Diphosphate (R02100, EC 3.6.1.23). Catalysed by dUTP diphosphatase: E6C60_2454.
4) dUMP => dTMP. dUMP + 5,10-Methylenetetrahydrofolate <=> Dihydrofolate + dTMP (R02101, EC 2.1.1.45). Catalysed by thymidylate synthase: E6C60_2075.
5) dTMP => dTDP. ATP + dTMP <=> ADP + dTDP (R02094, EC 2.7.4.9). Catalysed by dTMP kinase: E6C60_0015.
6) dTDP <=> dTTP. ATP + dTDP <=> ADP + dTTP (R02093, EC 2.7.4.6). Catalysed by nucleoside-diphosphate kinase: E6C60_1849.

Reaction sequence 3
1) IMP => Xanthosine 5'-phosphate. IMP + NAD+ + H2O <=> Xanthosine 5'-phosphate + NADH + H+ (R01130, EC 1.1.1.205). Catalysed by IMP dehydrogenase: E6C60_0082.
2) Xanthosine 5'-phosphate => GMP. ATP + Xanthosine 5'-phosphate + Ammonia <=> AMP + Diphosphate + GMP (R01230, EC 6.3.5.2). Catalysed by GMP synthase (glutamine-hydrolysing): E6C60_0659. Alternatively: ATP + Xanthosine 5'-phosphate + L-Glutamine + H2O <=> AMP + Diphosphate + GMP + L-Glutamate (R01231, EC 6.3.5.2). Catalysed by GMP synthase (glutamine-hydrolysing): E6C60_0659.
3) GMP <=> GDP. ATP + GMP <=> ADP + GDP (R00332, EC 2.7.4.8). Catalysed by guanylate kinase: E6C60_1645.
4) GDP <=> GTP. ATP + GDP <=> ADP + GTP (R00330, EC 2.7.4.6). Catalysed by nucleoside-diphosphate kinase: E6C60_1849.

Reaction sequence 4
1) UMP <=> UDP. ATP + UMP <=> ADP + UDP (R00158, EC 2.7.4.22). Catalysed by uridylate kinase: E6C60_2475.
2) UDP <=> UTP. ATP + UDP <=> ADP + UTP (R00156, EC 2.7.4.6). Catalysed by nucleoside-diphosphate kinase: E6C60_1849.
3) UTP => CTP. ATP + UTP + Ammonia <=> ADP + Orthophosphate + CTP (R00571, EC 6.3.4.2). Catalysed by CTP synthase: E6C60_0124. Alternatively: ATP + UTP + L-Glutamine + H2O <=> ADP + Orthophosphate + CTP + L-Glutamate (R00573, EC 6.3.4.2). Catalysed by CTP synthase: E6C60_0124.
4) CTP <=> CDP. ATP + CDP <=> ADP + CTP (R00570, EC 2.7.4.6). Catalysed by nucleoside-diphosphate kinase: E6C60_1849.

Reaction sequence 5
1) IMP => N6-(1,2-Dicarboxyethyl)-AMP. GTP + IMP + L-Aspartate <=> GDP + Orthophosphate + N6-(1,2-Dicarboxyethyl)-AMP (R01135, EC 6.3.4.4). Catalysed by adenylosuccinate synthase: E6C60_4170.
2) N6-(1,2-Dicarboxyethyl)-AMP => AMP. N6-(1,2-Dicarboxyethyl)-AMP <=> Fumarate + AMP (R01083, EC 4.3.2.2). Catalysed by adenylosuccinate lyase: E6C60_0706.
3) AMP <=> ADP. ATP + AMP <=> 2 ADP (R00127, EC 2.7.4.3). Catalysed by adenylate kinase: E6C60_3715.
4) ADP <=> ATP. ATP + NDP <=> ADP + Nucleoside triphosphate (R00331, EC 2.7.4.6). Catalysed by nucleoside-diphosphate kinase: E6C60_1849.

Further reactions
  Adenosine => Inosine. Adenosine + H2O <=> Inosine + Ammonia (R01560, EC 3.5.4.4). Catalysed by purine-nucleoside/S-methyl-5'-thioadenosine phosphorylase / adenosine deaminase: E6C60_1534.
  Inosine <=> Hypoxanthine. Inosine + Orthophosphate <=> Hypoxanthine + alpha-D-Ribose 1-phosphate (R01863, EC 2.4.2.1). Catalysed by purine-nucleoside phosphorylase: E6C60_1785; purine-nucleoside phosphorylase: E6C60_3600; purine-nucleoside/S-methyl-5'-thioadenosine phosphorylase / adenosine deaminase: E6C60_1534; purine/pyrimidine-nucleoside phosphorylase: E6C60_3252.
  Guanosine <=> Guanine. Guanosine + Orthophosphate <=> Guanine + alpha-D-Ribose 1-phosphate (R02147, EC 2.4.2.1). Catalysed by purine-nucleoside phosphorylase: E6C60_1785; purine-nucleoside phosphorylase: E6C60_3600; purine-nucleoside/S-methyl-5'-thioadenosine phosphorylase / adenosine deaminase: E6C60_1534; purine/pyrimidine-nucleoside phosphorylase: E6C60_3252.
  Adenine <=> AMP. AMP + Diphosphate <=> Adenine + 5-Phospho-alpha-D-ribose 1-diphosphate (R00190, EC 2.4.2.7). Catalysed by adenine phosphoribosyltransferase: E6C60_1297.
  Hypoxanthine => IMP. IMP + Diphosphate <=> Hypoxanthine + 5-Phospho-alpha-D-ribose 1-diphosphate (R01132, EC 2.4.2.8). Catalysed by hypoxanthine phosphoribosyltransferase: E6C60_0058.
  dGTP => Deoxyguanosine. dGTP + H2O <=> Deoxyguanosine + Triphosphate (R01856, EC 3.1.5.1). Catalysed by dGTPase: E6C60_3398.
  Deoxyguanosine <=> Guanine. Deoxyguanosine + Orthophosphate <=> Guanine + 2-Deoxy-D-ribose 1-phosphate (R01969, EC 2.4.2.1). Catalysed by purine-nucleoside phosphorylase: E6C60_1785; purine-nucleoside phosphorylase: E6C60_3600.
  Guanine => GMP. GMP + Diphosphate <=> Guanine + 5-Phospho-alpha-D-ribose 1-diphosphate (R01229, EC 2.4.2.22, 2.4.2.8). Catalysed by hypoxanthine phosphoribosyltransferase: E6C60_0058; xanthine phosphoribosyltransferase: E6C60_2739.
  dGMP <=> dGDP. ATP + dGMP <=> ADP + dGDP (R02090, EC 2.7.4.8). Catalysed by guanylate kinase: E6C60_1645.
  Uracil => UMP. UMP + Diphosphate <=> Uracil + 5-Phospho-alpha-D-ribose 1-diphosphate (R00966, EC 2.4.2.9). Catalysed by uracil phosphoribosyltransferase: E6C60_3911; pyrimidine operon attenuation protein / uracil phosphoribosyltransferase: E6C60_1546.
  Uridine => UMP. ATP + Uridine <=> ADP + UMP (R00964, EC 2.7.1.48). Catalysed by uridine kinase: E6C60_0364.
  Uridine => UMP. GTP + Uridine <=> GDP + UMP (R00968, EC 2.7.1.48). Catalysed by uridine kinase: E6C60_0364.
  Uridine <=> Uracil. Uridine + Orthophosphate <=> Uracil + alpha-D-Ribose 1-phosphate (R01876, EC 2.4.2.2, 2.4.2.3). Catalysed by pyrimidine-nucleoside phosphorylase: E6C60_3599; uridine phosphorylase: E6C60_1041; purine/pyrimidine-nucleoside phosphorylase: E6C60_3252.
  Cytidine => CMP. ATP + Cytidine <=> ADP + CMP (R00513, EC 2.7.1.48). Catalysed by uridine kinase: E6C60_0364.
  CMP <=> CDP. ATP + CMP <=> ADP + CDP (R00512, EC 2.7.4.25). Catalysed by CMP/dCMP kinase: E6C60_1827.
  Cytidine => CMP. GTP + Cytidine <=> GDP + CMP (R00517, EC 2.7.1.48). Catalysed by uridine kinase: E6C60_0364.
  Cytidine => Uridine. Cytidine + H2O <=> Uridine + Ammonia (R01878, EC 3.5.4.5). Catalysed by cytidine deaminase: E6C60_3601.
  Cytidine <=> Cytosine. Cytidine + Orthophosphate <=> Cytosine + alpha-D-Ribose 1-phosphate (R02296, EC 2.4.2.2). Catalysed by pyrimidine-nucleoside phosphorylase: E6C60_3599; purine/pyrimidine-nucleoside phosphorylase: E6C60_3252.
  dCMP => dUMP. dCMP + H2O <=> dUMP + Ammonia (R01663, EC 3.5.4.12). Catalysed by dCMP deaminase: E6C60_1428.
  dUMP => dUDP. ATP + dUMP <=> ADP + dUDP (R02098, EC 2.7.4.9). Catalysed by dTMP kinase: E6C60_0015.
  Deoxyuridine => dUMP. ATP + Deoxyuridine <=> ADP + dUMP (R02099, EC 2.7.1.21). Catalysed by thymidine kinase: E6C60_2272.
  dCMP <=> dCDP. ATP + dCMP <=> ADP + dCDP (R01665, EC 2.7.4.25). Catalysed by CMP/dCMP kinase: E6C60_1827.
  Deoxycytidine => Deoxyuridine. Deoxycytidine + H2O <=> Deoxyuridine + Ammonia (R02485, EC 3.5.4.5). Catalysed by cytidine deaminase: E6C60_3601.
  Thymidine => dTMP. ATP + Thymidine <=> ADP + dTMP (R01567, EC 2.7.1.21). Catalysed by thymidine kinase: E6C60_2272.
  Thymidine <=> Thymine. Thymidine + Orthophosphate <=> Thymine + 2-Deoxy-D-ribose 1-phosphate (R01570, EC 2.4.2.2). Catalysed by pyrimidine-nucleoside phosphorylase: E6C60_3599; purine/pyrimidine-nucleoside phosphorylase: E6C60_3252.
  dTTP => dTMP. dTTP + H2O <=> dTMP + Diphosphate (R11323, EC 3.6.1.-). Catalysed by nucleoside triphosphate pyrophosphatase: E6C60_1256.
  Adenosine <=> Adenine. Adenosine + Orthophosphate <=> Adenine + alpha-D-Ribose 1-phosphate (R01561, EC 2.4.2.1). Catalysed by purine-nucleoside phosphorylase: E6C60_1785; purine-nucleoside phosphorylase: E6C60_3600; purine-nucleoside/S-methyl-5'-thioadenosine phosphorylase / adenosine deaminase: E6C60_1534; purine/pyrimidine-nucleoside phosphorylase: E6C60_3252.
  Xanthine => Xanthosine 5'-phosphate. Xanthosine 5'-phosphate + Diphosphate <=> Xanthine + 5-Phospho-alpha-D-ribose 1-diphosphate (R02142, EC 2.4.2.22, 2.4.2.8). Catalysed by hypoxanthine phosphoribosyltransferase: E6C60_0058; xanthine phosphoribosyltransferase: E6C60_2739.
  Xanthosine <=> Xanthine. Xanthosine + Orthophosphate <=> Xanthine + alpha-D-Ribose 1-phosphate (R02297, EC 2.4.2.1). Catalysed by purine-nucleoside phosphorylase: E6C60_1785; purine-nucleoside phosphorylase: E6C60_3600; purine/pyrimidine-nucleoside phosphorylase: E6C60_3252.
  UTP => UMP. UTP + H2O <=> UMP + Diphosphate (R00662, EC 3.6.1.-). Catalysed by nucleoside triphosphate pyrophosphatase: E6C60_1256.
  CTP => CMP. CTP + H2O <=> CMP + Diphosphate (R00515, EC 3.6.1.-). Catalysed by nucleoside triphosphate pyrophosphatase: E6C60_1256.
  XTP => Xanthosine 5'-phosphate. XTP + H2O <=> Xanthosine 5'-phosphate + Diphosphate (R02720, EC 3.6.1.66). Catalysed by XTP/dITP diphosphohydrolase: E6C60_1223.
  dIDP <=> dITP. ATP + dIDP <=> ADP + dITP (R03530, EC 2.7.4.6). Catalysed by nucleoside-diphosphate kinase: E6C60_1849.
  dITP => 2'-Deoxyinosine 5'-phosphate. dITP + H2O <=> 2'-Deoxyinosine 5'-phosphate + Diphosphate (R03531, EC 3.6.1.66). Catalysed by XTP/dITP diphosphohydrolase: E6C60_1223.
  Deoxyinosine <=> Hypoxanthine. Deoxyinosine + Orthophosphate <=> Hypoxanthine + 2-Deoxy-D-ribose 1-phosphate (R02748, EC 2.4.2.1). Catalysed by purine-nucleoside phosphorylase: E6C60_1785; purine-nucleoside phosphorylase: E6C60_3600.
  IDP <=> ITP. ATP + IDP <=> ADP + ITP (R00722, EC 2.7.4.6). Catalysed by nucleoside-diphosphate kinase: E6C60_1849.
  dAMP <=> dADP. ATP + dAMP <=> ADP + dADP (R01547, EC 2.7.4.3). Catalysed by adenylate kinase: E6C60_3715.
  Deoxyadenosine <=> Adenine. Deoxyadenosine + Orthophosphate <=> Adenine + 2-Deoxy-D-ribose 1-phosphate (R02557, EC 2.4.2.1). Catalysed by purine-nucleoside phosphorylase: E6C60_1785; purine-nucleoside phosphorylase: E6C60_3600.

Name of this pathway: Nucleotide metabolism - Paenibacillus algicola
KEGG pathway palo01232
Class: Pathway map

Modules complete in this genome
  Adenine ribonucleotide biosynthesis, IMP => ADP,ATP (M00049)
  Guanine ribonucleotide biosynthesis, IMP => GDP,GTP (M00050)
  Pyrimidine ribonucleotide biosynthesis, UMP => UDP/UTP,CDP/CTP (M00052)
  Deoxyribonucleotide biosynthesis, ADP/GDP/CDP/UDP => dATP/dGTP/dCTP/dUTP (M00053)
  Pyrimidine deoxyribonucleotide biosynthesis, UDP => dTTP (M00938)
